matlab (sysbiolux/ISB705MetabolicNetworkModeling): Nucleotide salvage pathway
Organism: Homo sapiens
3 reactions and 2 genes.

1. Adenine Phosphoribosyltransferase, EC 2.4.2.7
   Adenine + 5-Phospho-Alpha-D-Ribose 1-Diphosphate => Adenosine Monophosphate + Diphosphate  (cytosol)
   Genes: APRT
   Evidence: PMID 14674717, 15196008

2. Guanine Phosphoribosyltransferase, EC 2.4.2.8
   Guanine + 5-Phospho-Alpha-D-Ribose 1-Diphosphate => Diphosphate + Guanosine-5'-Monophosphate  (cytosol)
   Genes: HPRT1
   Evidence: PMID 3008106, 6853490
   Note: Guanine and 6-mercaptopurine can replace hypoxanthine  EC added (2.4.2.7 makes the same reaction) IT

3. Hypoxanthine Phosphoribosyltransferase (Hypoxanthine), EC 2.4.2.8
   Hypoxanthine + 5-Phospho-Alpha-D-Ribose 1-Diphosphate => Diphosphate + Inosine-5'-Monophosphate  (cytosol)
   Genes: HPRT1
   Evidence: PMID 3008106, 6853490
   Note: Guanine (see GUAPRT) and 6-mercaptopurine can replace hypoxanthine

Genes: APRT, HPRT1